# Cyanoamino acid metabolism - Riemerella anatipestifer CH3
KEGG pathway rat00460
Organism: Riemerella anatipestifer CH3 (Prokaryotes > Bacteria > Bacteroidota > Riemerella)
The steps and any description are KEGG's general ones. This genome's genes are matched to them by orthology.
Class: Metabolism > Metabolism of other amino acids

Reactions
* L-Asparagine => L-Aspartate. L-Asparagine + H2O <=> L-Aspartate + Ammonia (R00485, EC 3.5.1.1). Catalysed by L-asparaginase: M949_1993.
* 3-Cyano-L-alanine => gamma-Glutamyl-beta-cyanoalanine. 3-Cyano-L-alanine + L-Glutamate <=> gamma-Glutamyl-beta-cyanoalanine + H2O (R03970, EC 2.3.2.2). Catalysed by gamma-glutamyltranspeptidase / glutathione hydrolase: M949_0056.
* 3-Aminopropiononitrile => gamma-Glutamyl-beta-aminopropiononitrile. 3-Aminopropiononitrile + L-Glutamate <=> gamma-Glutamyl-beta-aminopropiononitrile + H2O (R03971, EC 2.3.2.2). Catalysed by gamma-glutamyltranspeptidase / glutathione hydrolase: M949_0056.
* Glycine <=> L-Serine. 5,10-Methylenetetrahydrofolate + Glycine + H2O <=> Tetrahydrofolate + L-Serine (R00945, EC 2.1.2.1). Catalysed by glycine hydroxymethyltransferase: M949_1590.
